Tropane, piperidine and pyridine alkaloid biosynthesis in Hydrogenobaculum sp. HO
Subsystem of Path2Models BMID000000142478, a genome-scale metabolic model of Hydrogenobaculum sp. HO. It holds 2 reactions and 2 genes.
The model assigns no subsystems; reactions are grouped by the KEGG pathway of their KEGG reaction, so a group may be only a fragment of its pathway. Arrows are two-way because the pipeline did not curate directions.

- 2-oxoglutarate + L-phenylalanine <-> keto-phenylpyruvate + L-glutamate in the intracellular. L-Phenylalanine:2-oxoglutarate aminotransferase (EC 2.6.1.1, 2.6.1.24, 2.6.1.42, 2.6.1.5, 2.6.1.57, 2.6.1.58, 2.6.1.60, 2.6.1.7, 2.6.1.9), encoded by HydHO_1089 or HydHO_0419.
- pyruvate + L-phenylalanine <-> keto-phenylpyruvate + L-alanine zwitterion in the intracellular. L-phenylalanine:pyruvate aminotransferase (EC 2.6.1.58), encoded by HydHO_0419 or HydHO_1089.

Genes: HydHO_1089, HydHO_0419